AGORA2 Escherichia coli 93 0056: Arginine and proline metabolism
Organism: Escherichia coli 93 0056
45 reactions and 73 genes.

reaction | equation | compartment | EC | gene rule | PMID
1-Pyrroline-4-hydroxy-2-carboxylate aminohydrolase (decyclizing) | 1-Pyrroline-4-hydroxy-2-carboxylate + H2O + H+ <=> 2,5-Dioxopentanoate + Ammonium | cytosol | 3.5.4.22 | EC930056_RS21600 | -
5-deoxyadenosine nuclosidase | 5-Deoxyadenosine + H2O => 5-deoxyribose + Adenine | cytosol | - | - | -
Trans-aconitate methyltransferase | trans-Aconitate + S-Adenosyl-L-methionine => E-3-carboxy-2-pentenedioate 6-methyl ester + S-Adenosyl-L-homocysteine | cytosol | 2.1.1.144 | EC930056_RS14350 or WP_001286577.1 | -
S-Adenosyl-L-methionine:[myelin-basic-protein]-arginine N-omega methyltransferase | S-Adenosyl-L-methionine + [Myeline basic protein] L-arginine <=> S-Adenosyl-L-homocysteine + H+ + [Myeline basic protein] N(omega)-methyl-L-arginine | cytosol | - | WP_000096047.1 | -
acetylornithine transaminase | N(2)-acetyl-L-ornithine + 2-Oxoglutarate <=> 2-acetamido-5-oxopentanoate + L-glutamate | cytosol | 2.6.1.11 | 1005404.3.4912_7.peg | -
glutamate 5-kinase | ATP + L-glutamate => ADP + L-Glutamate 5-phosphate | cytosol | 2.7.2.11 | 1005404.3.462.peg | -
Glutamate-5-semialdehyde dehydrogenase, reversible | L-Glutamate 5-phosphate + H+ + NADPH <=> L-Glutamate 5-semialdehyde + NADP+ + phosphate | cytosol | 1.2.1.41 | EC930056_RS22480 | -
ornithine transacetylase | N(2)-acetyl-L-ornithine + L-glutamate <=> N-acetyl-L-glutamate(2-) + Ornithine | cytosol | 2.3.1.35 | 1005404.3.4911.peg | -
acetylglutamate kinase | N-acetyl-L-glutamate(2-) + ATP => N-acetyl-L-gamma-glutamyl phosphate(3-) + ADP | cytosol | 2.7.2.8 | (EC930056_RS01860 or WP_001295507.1) or (EC930056_RS01860 or WP_001295507.1) | -
L-Arginine:glycine amidinotransferase | 4-Aminobutanoate + L-arginine <=> 4-Guanidinobutanoate + Ornithine | cytosol | - | EC930056_RS01915 or EC930056_RS19420 or EC930056_RS23755 or EC930056_RS09320 | -
4-Guanidinobutanoate amidinohydrolase | 4-Guanidinobutanoate + H2O <=> 4-Aminobutanoate + Urea | cytosol | - | EC930056_RS21975 or WP_001301830.1 | -
urease | H2O + 2 H+ + Urea => CO2 + 2 Ammonium | cytosol | 3.5.1.5 | (EC930056_RS17855 and EC930056_RS17850 and EC930056_RS17860) or ((EC930056_RS17840 or WP_001142971.1) and (WP_001021389.1 or EC930056_RS17835) and (EC930056_RS17845 or WP_000966485.1) and EC930056_RS17865) | -
Adenosylmethionine Decarboxylase | S-Adenosyl-L-methionine + H+ => S-Adenosylmethioninamine + CO2 | cytosol | 4.1.1.50 | EC930056_RS23230 | -
allophanate hydrolase | Allophanate + H2O + 3 H+ => 2 CO2 + 2 Ammonium | cytosol | 3.5.1.54 | EC930056_RS20255 and EC930056_RS20245 | -
amidase | 4-Guanidinobutanamide + H2O => 4-Guanidinobutanoate + Ammonium | cytosol | 3.5.1.4 | EC930056_RS22595 | -
amidase | H2O + 2-Phenylacetamide => Ammonium + phenylacetate | cytosol | 3.5.1.4 | EC930056_RS22595 | -
amidase | Acetamide + H2O => Acetate + Ammonium | cytosol | 3.5.1.4 | EC930056_RS22595 | -
amidase | Acrylamide + H2O => acrylate + Ammonium | cytosol | 3.5.1.4 | EC930056_RS22595 | -
arginine decarboxylase | L-arginine + H+ => agmatinium(2+) + CO2 | cytosol | 4.1.1.19 | EC930056_RS01060 or EC930056_RS07050 or (WP_000978640.1 or WP_001295380.1) | -
agmatinase | agmatinium(2+) + H2O => Putrescine + Urea | cytosol | 3.5.3.11 | WP_000105566.1 or EC930056_RS07060 | -
Spermidine:putrescine 4-aminobutyltransferase | Putrescine + Spermidine <=> trimethylenediaminium + Homospermidine | cytosol | - | EC930056_RS01955 or WP_001301705.1 | -
Putrescine:putrescine 4-aminobutyltransferase (ammonia-forming) | 2 Putrescine <=> Homospermidine + Ammonium | cytosol | - | EC930056_RS01955 or WP_001301705.1 | -
Putrescine Transaminase | 2-Oxoglutarate + Putrescine => 4-Aminobutanal + L-glutamate | cytosol | 2.6.1.29 | EC930056_RS06405 or WP_001297164.1 | -
Arginine racemase | L-arginine <=> D-arginine | cytosol | - | EC930056_RS09875 or EC930056_RS02425 | -
Arginine succinyltransferase | L-arginine + Succinyl-CoA => CoA + H+ + N2-Succinyl-L-arginine | cytosol | 2.3.1.109 | EC930056_RS13165 or WP_000989419.1 | -
Succinylarginine dihydrolase | 2 H2O + 2 H+ + N2-Succinyl-L-arginine => CO2 + 2 Ammonium + N2-Succinyl-L-ornithine | cytosol | 2.6.1.69 | EC930056_RS13175 or WP_000995025.1 | -
Succinylornithine transaminase | 2-Oxoglutarate + N2-Succinyl-L-ornithine => L-glutamate + N2-Succinyl-L-glutamate 5-semialdehyde | cytosol | 2.6.1.81 | EC930056_RS13160 | -
Succinylglutamic semialdehyde dehydrogenase | H2O + NAD+ + N2-Succinyl-L-glutamate 5-semialdehyde => 2 H+ + NADH + N2-Succinyl-L-glutamate | cytosol | 1.2.1.71 | EC930056_RS13170 | -
Succinylglutamate desuccinylase | H2O + N2-Succinyl-L-glutamate => L-glutamate + Succinate | cytosol | 3.5.1.96 | (WP_000368529.1 or EC930056_RS13180) or (WP_000368529.1 or EC930056_RS13180) | -
Carbamate kinase | ATP + CO2 + Ammonium => ADP + Carbamoyl phosphate + 2 H+ | cytosol | - | EC930056_RS21035 or WP_000661633.1 or WP_000855395.1 or EC930056_RS22065 or WP_000038002.1 | -
N-acetylornithine carbamoyltransferase | N(2)-acetyl-L-ornithine + Carbamoyl phosphate => N-Acetyl-L-citrulline + phosphate | cytosol | 2.1.3.9 | WP_000098609.1 or EC930056_RS07070 or EC930056_RS09315 or WP_000087269.1 | -
Creatinine iminohydrolase | creatinine + H2O + H+ <=> N-Methylhydantoin + Ammonium | cytosol | - | WP_001176295.1 or EC930056_RS15310 | -
L-Erythro-4-Hydroxyglutamate:2-Oxoglutarate Aminotransferase | 2-Oxoglutarate + erythro-4-hydroxy-L-glutamate(1-) => 4-hydroxy-2-oxoglutarate(2-) + L-glutamate | cytosol | 2.6.1.1 | EC930056_RS18880 | -
2-dehydro-3-deoxy-phosphogluconate aldolase | 4-hydroxy-2-oxoglutarate(2-) <=> glyoxylate + Pyruvate | cytosol | 4.1.2.14 | (EC930056_RS12650 and EC930056_RS12650) or EC930056_RS12650 | -
gamma-glutamyl-gamma aminobutyric acid dehydrogenase | gamma-glutamyl-gamma-butyraldehyde + H2O + NADP+ <=> gamma-glutamyl-gamma aminobutyric acid + 2 H+ + NADPH | cytosol | 1.2.1.- | EC930056_RS15170 or (WP_000799956.1 or EC930056_RS04790) | -
Gamma-glutamyl-gamma aminobutyric acid dehydrogenase, NAD | gamma-glutamyl-gamma-butyraldehyde + H2O + NAD+ <=> gamma-glutamyl-gamma aminobutyric acid + 2 H+ + NADH | cytosol | 1.2.1.- | EC930056_RS15170 or (WP_000799956.1 or EC930056_RS04790) | -
methylthioadenosine nucleosidase | 5-Methylthioadenosine + H2O => 5-Methylthio-D-ribose + Adenine | cytosol | 3.2.2.16 | EC930056_RS23040 and EC930056_RS23040 | -
L-ProlineNADP+ 5-oxidoreductase | NADP+ + L-proline <=> 1-Pyrroline-5-carboxylate + 2 H+ + NADPH | cytosol | 1.5.1.2 | EC930056_RS21745 or WP_001301911.1 | -
L-ProlineNAD+ 5-Oxidoreductase | NAD+ + L-proline => 1-Pyrroline-5-carboxylate + 2 H+ + NADH | cytosol | 1.5.1.2, 1.5.99.8 | EC930056_RS21745 or WP_001301911.1 | -
Proline Dehydrogenase | FAD + L-proline => 1-Pyrroline-5-carboxylate + FADH2 + H+ | cytosol | 1.5.-.-, 1.5.99.8 | EC930056_RS18110 | -
Proline dehydrogenase (trans-4-Hydroxy-L-proline) | trans-4-hydroxy-L-proline + FAD <=> L-1-Pyrroline-3-hydroxy-5-carboxylate + FADH2 + H+ | cytosol | 1.5.99.8 | EC930056_RS18110 | -
Glutathionylspermidine amidase | Glutathionylspermidine + H2O => Reduced glutathione + Spermidine | cytosol | 3.5.1.78 | EC930056_RS06800 | -
Glutathionylspermidine synthetase | ATP + Reduced glutathione + Spermidine => ADP + Glutathionylspermidine + H+ + phosphate | cytosol | 6.3.1.8 | EC930056_RS06800 | -
Spermidine acetyltransferase | Acetyl-CoA + Spermidine => N(1)-acetylspermidinium(2+) + CoA + H+ | cytosol | 2.3.1.57 | WP_001138581.1 or EC930056_RS13965 | -
Spermidine acetyltransferase (N8) | Acetyl-CoA + Spermidine => CoA + H+ + N(8)-acetylspermidinium(2+) | cytosol | 2.3.1.57, 2.6.1.29 | EC930056_RS13965 or WP_001138581.1 | -

Genes: EC930056_RS21600, EC930056_RS21975, WP_001301830.1, EC930056_RS01860, WP_001295507.1, WP_000098609.1, EC930056_RS07070, EC930056_RS09315, WP_000087269.1, EC930056_RS14350, WP_001286577.1, 1005404.3.4912_7.peg, EC930056_RS23230, WP_000105566.1, EC930056_RS07060, EC930056_RS20255, EC930056_RS20245, EC930056_RS22595, EC930056_RS01915, EC930056_RS19420, EC930056_RS23755, EC930056_RS09320, EC930056_RS01060, EC930056_RS07050, WP_000978640.1, WP_001295380.1, EC930056_RS09875, EC930056_RS02425, EC930056_RS13165, WP_000989419.1, EC930056_RS21035, WP_000661633.1, WP_000855395.1, EC930056_RS22065, WP_000038002.1, WP_001176295.1, EC930056_RS15310, EC930056_RS12650, EC930056_RS18880, EC930056_RS22480, EC930056_RS15170, WP_000799956.1, EC930056_RS04790, 1005404.3.462.peg, EC930056_RS06800, WP_000096047.1, EC930056_RS23040, 1005404.3.4911.peg, EC930056_RS21745, WP_001301911.1, EC930056_RS18110, EC930056_RS01955, WP_001301705.1, EC930056_RS06405, WP_001297164.1, EC930056_RS13175, WP_000995025.1, WP_000368529.1, EC930056_RS13180, EC930056_RS13170, EC930056_RS13160, WP_001138581.1, EC930056_RS13965, EC930056_RS17855, EC930056_RS17850, EC930056_RS17860, EC930056_RS17840, WP_001142971.1, WP_001021389.1, EC930056_RS17835, EC930056_RS17845, WP_000966485.1, EC930056_RS17865